Histidine metabolism in Cellulosilyticum lentocellum DSM 5427
Subsystem of KBase model GCF_000178835.2, a genome-scale metabolic model of Cellulosilyticum lentocellum DSM 5427. It holds 11 reactions and 12 genes.
The model file names no subsystems; reactions are grouped by the subsystem or pathway that their identifiers have in BiGG, VMH, KEGG or MetaCyc, so a group may be only a fragment of its pathway.

reaction | equation | compartment | EC | gene rule | PMID
5-Amino-2-oxopentanoate:2-oxoglutarate aminotransferase | 2-Oxoglutarate + L-histidinol-phosphate ⇌ L-Glutamate + imidazole acetol-phosphate | cytosol | 2.6.1.9 | CLOLE_RS12505 | -
1-(5-phospho-D-ribosyl)-ATP:diphosphate phospho-alpha-D-ribosyl-transferase | ATP + PRPP → PPi + H+ + Phosphoribosyl-ATP | cytosol | 2.4.2.17 | CLOLE_RS12515 or CLOLE_RS12520 | -
Phosphoribosyl-ATP pyrophosphohydrolase | H2O + Phosphoribosyl-ATP → PPi + 2 H+ + Phosphoribosyl-AMP | cytosol | 3.6.1.31 | CLOLE_RS12475 | -
1-(5-phospho-D-ribosyl)-AMP 1,6-hydrolase | H2O + Phosphoribosyl-AMP ⇌ phosphoribosylformiminoaicar-phosphate | cytosol | 3.5.4.19 | CLOLE_RS12475 | -
N-(5'-Phospho-D-ribosylformimino)-5-amino-1- (5''-phospho-D-ribosyl)-4-imidazolecarboxamide ketol-isomerase | H+ + phosphoribosylformiminoaicar-phosphate ⇌ phosphoribulosylformimino-AICAR-phosphate | cytosol | 5.3.1.16 | CLOLE_RS12485 | -
Imidazole-glycerol-3-phosphate synthase | L-Glutamine + phosphoribulosylformimino-AICAR-phosphate → L-Glutamate + 2 H+ + D-erythro-imidazol-glycerol-phosphate + AICAR | cytosol | 2.4.2.-, 4.1.3.-, 4.3.2.10 | CLOLE_RS12480 and CLOLE_RS12490 | -
D-erythro-1-(Imidazol-4-yl)glycerol 3-phosphate hydro-lyase | D-erythro-imidazol-glycerol-phosphate → H2O + imidazole acetol-phosphate | cytosol | 4.2.1.19 | CLOLE_RS12495 | -
L-Histidinol-phosphate phosphohydrolase | H2O + L-histidinol-phosphate → Phosphate + L-Histidinol | cytosol | 3.1.3.15 | CLOLE_RS14845 | -
L-Histidinol:NAD+ oxidoreductase | NAD + L-Histidinol ⇌ NADH + H+ + L-Histidinal | cytosol | 1.1.1.23 | CLOLE_RS12510 | -
L-Histidinal:NAD+ oxidoreductase | H2O + NAD + L-Histidinal → NADH + 2 H+ + L-Histidine | cytosol | 1.1.1.23 | CLOLE_RS12510 | -
Imidazole acetaldehyde:NAD+ oxidoreductase | H2O + NAD + Imidazole acetaldehyde → NADH + 2 H+ + 4-Imidazoleacetate | cytosol | 1.2.1.3 | CLOLE_RS10965 and CLOLE_RS10100 | -